One subsystem of 699036.5 (emmamglass/PATHGENN), a genome-scale metabolic model of Clostridioides difficile CF5: 8 reactions and 16 genes.
The model file names no subsystems; reactions are grouped by the subsystem or pathway that their identifiers have in BiGG, VMH, KEGG or MetaCyc, so a group may be only a fragment of its pathway.
Identifiers like cdf:CD630_30640 are KEGG genes, often of other species, which seem to stand in for this genome's matching genes.

reaction | equation | compartment | EC | gene rule | PMID
D-xylose aldose-ketose-isomerase | alpha-D-Xylose <-> D-Lyxulose | cytosol | 5.3.1.5 | cdf:CD630_30640 | -
2,3-cis-polyol(DPN) dehydrogenase (C3-5) | Xylitol + NAD <-> NADH + H+ + D-Lyxulose | cytosol | 1.1.1.9 | cdc:CD196_2134 or cdf:CD630_04900 or cdf:CD630_23230 or cdf:CD630_23240 | -
Xylulokinase | ATP + D-Lyxulose <-> ADP + H+ + D-Xylulose5-phosphate | cytosol | 2.7.1.17 | cdf:CD630_30650 | -
L-ribulose-5-phosphate 4-epimerase | L-ribulose-5-phosphate <-> D-Xylulose5-phosphate | cytosol | 5.1.3.4 | cdf:CD630_22780 | -
2-Dehydro-3-Deoxy-D-Pentonate Glycolaldehyde-Lyase (Pyruvate-Forming) | 2-Dehydro-3-deoxy-D-xylonate <-> Glycolaldehyde + Pyruvate | cytosol | 4.1.2.28 | cdf:CD630_30000 or lrs:PX52LOC_00995 | -
GALU | UTP + Glucose-1-phosphate <-> PPi + UDP-glucose | cytosol | 2.7.7.9 | cdf:CD630_34880 or cdf:CD630_27150 | -
D-Altronate Hydro-Lyase (2-Dehydro-3-Deoxy-D-Gluconate-Forming) | D-Altronate -> H2O + 2-keto-3-deoxygluconate | cytosol | 4.2.1.7 | cdf:CD630_30020 or cdf:CD630_30030 or cdf:CD630_28720 or cdf:CD630_28710 | -
2,5-dioxopentanoate:NADP+ 5-oxidoreductase | 2,5-Dioxopentanoate + H2O + NADP <-> NADPH + 2-Oxoglutarate + 2 H+ | cytosol | 1.2.1.26, 1.2.1.3 | cdc:CD196_2070 | -

Genes: cdf:CD630_30640, cdf:CD630_30000, lrs:PX52LOC_00995, cdf:CD630_22780, cdc:CD196_2134, cdf:CD630_04900, cdf:CD630_23230, cdf:CD630_23240, cdf:CD630_34880, cdf:CD630_27150, cdf:CD630_30020, cdf:CD630_30030, cdf:CD630_28720, cdf:CD630_28710, cdf:CD630_30650, cdc:CD196_2070

Subsystem: Pentose and glucuronate interconversions